One subsystem of Model Exported from COBRA Toolbox (emilpaulitz/PCM), a genome-scale metabolic model of an organism or community that the file does not name: 12 reactions and 6 genes.

reaction | equation | compartment | EC | gene rule | PMID
monogalactosyldiacylglycerol synthase | UDP-alpha-D-galactose [chloroplast] + [GL0201] DG(16:0/18:2(9Z,12Z)), eukaryotic [chloroplastMembrane] -> Uridine diphosphate [chloroplast] + H+, proton [chloroplast] + [GL0501] MGDG(16:0/18:2(9Z,12Z)), eukaryotic [chloroplastMembrane] | several | 2.4.1.46 | lcl_OU466859.2_prot_CAH2052887.1_1134 or lcl_OU466862.2_prot_CAH2072284.1_2412 | 11553816
sn-2 acyl-lipid omega-3 desaturase, chloroplastic | O2, oxygen [chloroplast] + 2 H+, proton [chloroplast] + 2 Reduced ferredoxin [chloroplast] + [GL0501] MGDG(16:0/18:2(9Z,12Z)), eukaryotic [chloroplastMembrane] -> 2 H2O, water [chloroplast] + 2 Oxidized ferredoxin [chloroplast] + [GL0501] MGDG(16:0/18:3(9Z,12Z,15Z)), eukaryotic [chloroplastMembrane] | several | 1.14.19.35 | lcl_OU466859.2_prot_CAH2054101.1_2252 or lcl_OU466862.2_prot_CAH2073995.1_3578 | 15545277
sn-2 acyl-lipid omega-3 desaturase, chloroplastic | O2, oxygen [chloroplast] + 2 H+, proton [chloroplast] + 2 Reduced ferredoxin [chloroplast] + [GL0501] MGDG(18:2(9Z,12Z)/18:2(9Z,12Z)) [chloroplastMembrane] -> 2 H2O, water [chloroplast] + 2 Oxidized ferredoxin [chloroplast] + [GL0501] MGDG(18:2(9Z,12Z)_18:3(9Z,12Z,15Z)) [chloroplastMembrane] | several | 1.14.19.35 | lcl_OU466859.2_prot_CAH2054101.1_2252 or lcl_OU466862.2_prot_CAH2073995.1_3578 | 15545277
sn-2 acyl-lipid omega-3 desaturase, chloroplastic | O2, oxygen [chloroplast] + 2 H+, proton [chloroplast] + 2 Reduced ferredoxin [chloroplast] + [GL0501] MGDG(18:2(9Z,12Z)_18:3(9Z,12Z,15Z)) [chloroplastMembrane] -> 2 H2O, water [chloroplast] + 2 Oxidized ferredoxin [chloroplast] + [GL0501] MGDG(18:3(9Z,12Z,15Z)/18:3(9Z,12Z,15Z)) [chloroplastMembrane] | several | 1.14.19.35 | lcl_OU466859.2_prot_CAH2054101.1_2252 or lcl_OU466862.2_prot_CAH2073995.1_3578 | 15545277
sn-2 acyl-lipid omega-3 desaturase, chloroplastic | O2, oxygen [chloroplast] + 2 H+, proton [chloroplast] + 2 Reduced ferredoxin [chloroplast] + [GL0501] DGDG(16:0/18:2(9Z,12Z)), eukaryotic [chloroplastMembrane] -> 2 H2O, water [chloroplast] + 2 Oxidized ferredoxin [chloroplast] + [GL0501] DGDG(16:0/18:3(9Z,12Z,15Z)), eukaryotic [chloroplastMembrane] | several | 1.14.19.35 | lcl_OU466859.2_prot_CAH2054101.1_2252 or lcl_OU466862.2_prot_CAH2073995.1_3578 | 15545277
sn-2 acyl-lipid omega-3 desaturase, chloroplastic | O2, oxygen [chloroplast] + 2 H+, proton [chloroplast] + 2 Reduced ferredoxin [chloroplast] + [GL0501] DGDG(18:2(9Z,12Z)/18:2(9Z,12Z)) [chloroplastMembrane] -> 2 H2O, water [chloroplast] + 2 Oxidized ferredoxin [chloroplast] + [GL0501] DGDG(18:2(9Z,12Z)_18:3(9Z,12Z,15Z)) [chloroplastMembrane] | several | 1.14.19.35 | lcl_OU466859.2_prot_CAH2054101.1_2252 or lcl_OU466862.2_prot_CAH2073995.1_3578 | 15545277
sn-2 acyl-lipid omega-3 desaturase, chloroplastic | O2, oxygen [chloroplast] + 2 H+, proton [chloroplast] + 2 Reduced ferredoxin [chloroplast] + [GL0501] DGDG(18:2(9Z,12Z)_18:3(9Z,12Z,15Z)) [chloroplastMembrane] -> 2 H2O, water [chloroplast] + 2 Oxidized ferredoxin [chloroplast] + [GL0501] DGDG(18:3(9Z,12Z,15Z)/18:3(9Z,12Z,15Z)) [chloroplastMembrane] | several | 1.14.19.35 | lcl_OU466859.2_prot_CAH2054101.1_2252 or lcl_OU466862.2_prot_CAH2073995.1_3578 | 15545277
digalactosyldiacylglycerol synthase | UDP-alpha-D-galactose [chloroplast] + [GL0501] MGDG(16:0/18:2(9Z,12Z)), eukaryotic [chloroplastMembrane] -> Uridine diphosphate [chloroplast] + H+, proton [chloroplast] + [GL0501] DGDG(16:0/18:2(9Z,12Z)), eukaryotic [chloroplastMembrane] | several | 2.4.1.241 | lcl_OU466859.2_prot_CAH2054020.1_2212 or lcl_OU466862.2_prot_CAH2069166.1_57 | -
monogalactosyldiacylglycerol synthase | UDP-alpha-D-galactose [chloroplast] + [GL0201] DG(18:2(9Z,12Z)/18:2(9Z,12Z)) [chloroplastMembrane] -> Uridine diphosphate [chloroplast] + H+, proton [chloroplast] + [GL0501] MGDG(18:2(9Z,12Z)/18:2(9Z,12Z)) [chloroplastMembrane] | several | 2.4.1.46 | lcl_OU466859.2_prot_CAH2052887.1_1134 or lcl_OU466862.2_prot_CAH2072284.1_2412 | 11553816
digalactosyldiacylglycerol synthase | UDP-alpha-D-galactose [chloroplast] + [GL0501] MGDG(18:2(9Z,12Z)/18:2(9Z,12Z)) [chloroplastMembrane] -> Uridine diphosphate [chloroplast] + H+, proton [chloroplast] + [GL0501] DGDG(18:2(9Z,12Z)/18:2(9Z,12Z)) [chloroplastMembrane] | several | 2.4.1.241 | lcl_OU466859.2_prot_CAH2054020.1_2212 or lcl_OU466862.2_prot_CAH2069166.1_57 | -
monogalactosyldiacylglycerol synthase | UDP-alpha-D-galactose [chloroplast] + [GL0201] DG(18:1(9Z)_18:2(9Z,12Z)) [chloroplastMembrane] -> Uridine diphosphate [chloroplast] + H+, proton [chloroplast] + [GL0501] MGDG(18:1(9Z)/18:2(9Z,12Z)) [chloroplastMembrane] | several | 2.4.1.46 | lcl_OU466859.2_prot_CAH2052887.1_1134 or lcl_OU466862.2_prot_CAH2072284.1_2412 | 11553816
digalactosyldiacylglycerol synthase | UDP-alpha-D-galactose [chloroplast] + [GL0501] MGDG(18:1(9Z)/18:2(9Z,12Z)) [chloroplastMembrane] -> Uridine diphosphate [chloroplast] + H+, proton [chloroplast] + [GL0501] DGDG(18:1(9Z)_18:2(9Z,12Z)) [chloroplastMembrane] | several | 2.4.1.241 | lcl_OU466859.2_prot_CAH2054020.1_2212 or lcl_OU466862.2_prot_CAH2069166.1_57 | -

Genes: lcl_OU466859.2_prot_CAH2054020.1_2212, lcl_OU466862.2_prot_CAH2069166.1_57, lcl_OU466859.2_prot_CAH2054101.1_2252, lcl_OU466862.2_prot_CAH2073995.1_3578, lcl_OU466859.2_prot_CAH2052887.1_1134, lcl_OU466862.2_prot_CAH2072284.1_2412

Subsystem: galactolipid synthesis, eukaryotic pathway